# Phosphatidylethanolamine Biosynthesis PE(16:0/20:2(11Z,14Z)) (SMP0015157, PW016029)

Organism: Homo sapiens
Category: Metabolite Pathway / Metabolic

## Summary
Phosphatidylethanolamines (PE) are a class of phospholipids that incorporate a phosphoric acid headgroup into a diacylglycerol backbone. They are the second most abundant phospholipid in eukaryotic cell membranes, and contrary to phosphatidylcholine, it is concentrated with phosphatidylserine in the cell membrane's inner leaflet. In Homo sapiens, there exist two phosphatidylethanolamine biosynthesis pathways. In the visualization, all enzymes that are dark green in colour are membrane-localized. The first pathway synthesizes phosphatidylethanolamine from ethanolamine via the Kennedy pathway. First, the cytosol-localized enzyme choline/ethanolamine kinase catalyzes the conversion of choline into phosphocholine. Second, choline-phosphate cytidylyltransferase, localized to the endoplasmic reticulum membrane, catalyzes the conversion of phosphocholine to CDP-choline. Last, choline/ethanolaminephosphotransferase catalyzes phosphatidylcholine biosynthesis from CDP-choline. It requires either magnesium or manganese ions as cofactors. Phosphatidylethanolamine is also synthesized from phosphatidylserine at the mitochondrial inner membrane by phosphatidylserine decarboxylase. Phosphatidylserine, itself, is synthesized using a base-exchange reaction with phosphatidylcholine. This reaction is catalyzed by phosphatidylserine synthase which is located in the endoplasmic reticulum membrane.

## Proteins
Phosphatidylserine synthase 1 (PTDSS1, P48651); Phosphatidylserine decarboxylase proenzyme (PISD, Q9UG56); Ethanolamine-phosphate cytidylyltransferase (PCYT2, Q99447); Choline/ethanolaminephosphotransferase 1 (CEPT1, Q9Y6K0); Choline kinase alpha (CHKA, P35790)

## Metabolites
Adenosine diphosphate; Adenosine triphosphate; CDP-Ethanolamine; Carbon dioxide; Choline; Cytidine monophosphate; Cytidine triphosphate; DG(16:0/20:2(11Z,14Z)/0:0); Ethanolamine; Hydrogen Ion; L-Serine; O-Phosphoethanolamine; PC(16:0/20:2(11Z,14Z)); PE(16:0/20:2(11Z,14Z)); PS(16:0/20:2(11Z,14Z)); Pyrophosphate

## Steps
1. Ethanolamine + Adenosine triphosphate => Adenosine diphosphate + Hydrogen Ion + O-Phosphoethanolamine; catalysed by Choline kinase alpha (CHKA); EC 2.7.1.82
2. Cytidine triphosphate + O-Phosphoethanolamine => CDP-Ethanolamine + Pyrophosphate; catalysed by Ethanolamine-phosphate cytidylyltransferase (PCYT2); EC 2.7.7.14
3. CDP-Ethanolamine + DG(16:0/20:2(11Z,14Z)/0:0) => Cytidine monophosphate + PE(16:0/20:2(11Z,14Z)); catalysed by Choline/ethanolaminephosphotransferase 1 (CEPT1)
4. PC(16:0/20:2(11Z,14Z)) + L-Serine => Choline + PS(16:0/20:2(11Z,14Z)); catalysed by Phosphatidylserine synthase 1 (PTDSS1); EC 2.7.8.-
5. PS(16:0/20:2(11Z,14Z)) => PE(16:0/20:2(11Z,14Z)) + Carbon dioxide; catalysed by Phosphatidylserine decarboxylase proenzyme (PISD)

## Linked pathways
Phosphatidylcholine Biosynthesis via PC(16:0/20:2(11Z,14Z))

## References
PMID 22791820, PMID 10893425, PMID 19915674, PMID 1618328, PMID 16554811, PMID 15489334, PMID 9083101, PMID 14702039